One subsystem of 698958.3 (emmamglass/bacterialvaginosis_interactions), a genome-scale metabolic model of Gardnerella pickettii 00703Bmash: 15 reactions and 17 genes.
The model file names no subsystems; reactions are grouped by the subsystem or pathway that their identifiers have in BiGG, VMH, KEGG or MetaCyc, so a group may be only a fragment of its pathway.
Gene identifiers with a prefix, such as gvh:HMPREF9231_1204, appear to be sequence matches in KEGG and can belong to other species.

1. 5'-methylthioadenosine nucleosidase, EC 3.2.2.16, 3.2.2.9
   5-Methylthioadenosine + H2O ⇌ 5-Methylthio-D-ribose + Adenine  (cytosol)
   Genes: gvh:HMPREF9231_1204 or gvg:HMPREF0421_20379

2. S-Adenosyl-L-homocysteine homocysteinylribohydrolase, EC 3.2.2.9
   H2O + S-Adenosyl-homocysteine ⇌ Adenine + S-Ribosylhomocysteine  (cytosol)
   Genes: gvh:HMPREF9231_1204 or gvg:HMPREF0421_20379

3. S-(5-deoxy-D-ribos-5-yl)-L-homocysteine homocysteine-lyase[(4S)-4,5-dihydroxypentan-2,3-dione-forming], EC 4.4.1.21
   S-Ribosylhomocysteine → N-(3-Oxododecanoyl)homoserine lactone + Homocysteine  (cytosol)
   Genes: gvg:HMPREF0421_20913

4. ADENOSYLHOMOCYSTEINASE-RXN, EC 3.3.1.1
   H2O + S-Adenosyl-homocysteine ⇌ Adenosine + Homocysteine  (cytosol)
   Genes: gvh:HMPREF9231_1173

5. 5-Methyltetrahydropteroyltriglutamate---Homocysteine S-Methyltransferase, EC 2.1.1.14
   5-Methyltetrahydropteroyltri-L-glutamate + Homocysteine → Tetrahydropteroyltri-L-glutamate + L-Methionine  (cytosol)
   Genes: gvh:HMPREF9231_0819

6. Methionine Adenosyltransferase, EC 2.5.1.6
   L-Methionine + H2O + ATP → Phosphate + PPi + S-Adenosyl-L-methionine + H+  (cytosol)
   Genes: gvh:HMPREF9231_0802

7. DNA (cytosine-5-)-methyltransferase, EC 2.1.1.37
   DNA cytosine + S-Adenosyl-L-methionine ⇌ DNA 5-methylcytosine + S-Adenosyl-homocysteine + H+  (cytosol)
   Genes: echg:FY206_05140 or plh:VT85_23895

8. 5-Methyltetrahydrofolate:L-homocysteine S-methyltransferase, EC 2.1.1.13
   5-Methyltetrahydrofolate + Homocysteine ⇌ L-Methionine + Tetrahydrofolate  (cytosol)
   Genes: daa:AKL17_2636

9. Serine Acetyltransferase, EC 2.3.1.30
   L-Serine + Acetyl-CoA ⇌ O-Acetyl-L-serine + CoA  (cytosol)
   Genes: mpl:Mpal_1220 or gvh:HMPREF9231_0552

10. Cysteine Synthase, EC 2.5.1.47, 2.5.1.65
   H2S + O-Acetyl-L-serine → Acetate + L-Cysteine  (cytosol)
   Genes: gvg:HMPREF0421_21031 or pfla:Pflav_073950

11. CGT, EC 2.6.1.1, 2.6.1.3
   L-Glutamate + Mercaptopyruvate ⇌ 2-Oxoglutarate + L-Cysteine  (cytosol)
   Genes: gvg:HMPREF0421_20325

12. L-Cysteate:2-oxoglutarate aminotransferase, EC 2.6.1.1
   L-Cysteate + 2-Oxoglutarate ⇌ 3-Sulfopyruvate + L-Glutamate  (cytosol)
   Genes: gvg:HMPREF0421_20325

13. 3-Sulfino-L-Alanine:2-Oxoglutarate Aminotransferase, EC 2.6.1.1
   3-Sulfinoalanine + 2-Oxoglutarate ⇌ 3-Sulfinopyruvate + L-Glutamate  (cytosol)
   Genes: gvg:HMPREF0421_20325

14. 3-Mercaptolactate:NAD+ oxidoreductase, EC 1.1.1.27
   3-Mercaptolactate + NAD ⇌ Mercaptopyruvate + NADH + H+  (cytosol)
   Genes: gvg:HMPREF0421_20527 or gva:HMPREF0424_0663

15. L-Serine hydro-lyase (deaminating), EC 4.3.1.17
   L-Serine ⇌ Dehydroalanine + H2O  (cytosol)
   Genes: gvg:HMPREF0421_20456

Genes: gvg:HMPREF0421_20913, gvh:HMPREF9231_1204, gvg:HMPREF0421_20379, echg:FY206_05140, plh:VT85_23895, gvh:HMPREF9231_1173, gvh:HMPREF9231_0802, mpl:Mpal_1220, gvh:HMPREF9231_0552, gvg:HMPREF0421_20527, gva:HMPREF0424_0663, gvh:HMPREF9231_0819, gvg:HMPREF0421_20456, gvg:HMPREF0421_21031, pfla:Pflav_073950, daa:AKL17_2636, gvg:HMPREF0421_20325

Subsystem: Cysteine and methionine metabolism